TRUNC_050 (petemeng/metagenomics-best-practices): L-phenylalanine degradation VI (Stickland reaction)
Organism: an organism or community that the file does not name
11 reactions and 2 genes.

1. L-Aspartate:2-oxoglutarate aminotransferase (rxn00260_c0), EC 2.6.1.1, 2.6.1.57, 2.6.1.27
   2-Oxoglutarate + L-Aspartate <-> L-Glutamate + Oxaloacetate  (cytosol)
   Genes: TRUNC_050__k141_49171_5 or TRUNC_050__k141_55353_4

2. L-Tryptophan:2-oxoglutarate aminotransferase (rxn00483_c0), EC 2.6.1.1, 2.6.1.57, 2.6.1.27
   2-Oxoglutarate + L-Tryptophan <-> L-Glutamate + Indolepyruvate  (cytosol)
   Genes: TRUNC_050__k141_49171_5 or TRUNC_050__k141_55353_4

3. L-Phenylalanine:2-oxoglutarate aminotransferase (rxn00493_c0), EC 2.6.1.1, 2.6.1.57, 2.6.1.27
   2-Oxoglutarate + L-Phenylalanine <-> L-Glutamate + Phenylpyruvate  (cytosol)
   Genes: TRUNC_050__k141_49171_5 or TRUNC_050__k141_55353_4

4. L-Tyrosine:2-oxoglutarate aminotransferase (rxn00527_c0), EC 2.6.1.1, 2.6.1.57, 2.6.1.27
   2-Oxoglutarate + L-Tyrosine <-> L-Glutamate + p-hydroxyphenylpyruvate  (cytosol)
   Genes: TRUNC_050__k141_49171_5 or TRUNC_050__k141_55353_4

5. L-Cysteine:2-oxoglutarate aminotransferase (rxn00647_c0), EC 2.6.1.1, 2.6.1.57, 2.6.1.27
   2-Oxoglutarate + L-Cysteine <-> L-Glutamate + Mercaptopyruvate  (cytosol)
   Genes: TRUNC_050__k141_49171_5 or TRUNC_050__k141_55353_4

6. L-Cysteate:2-oxoglutarate aminotransferase (rxn01757_c0), EC 2.6.1.1, 2.6.1.57, 2.6.1.27
   2-Oxoglutarate + L-Cysteate <-> L-Glutamate + 3-Sulfopyruvate  (cytosol)
   Genes: TRUNC_050__k141_49171_5 or TRUNC_050__k141_55353_4

7. 3-Sulfino-L-alanine:2-oxoglutarate aminotransferase (rxn01906_c0), EC 2.6.1.1, 2.6.1.57, 2.6.1.27
   2-Oxoglutarate + 3-Sulfinoalanine <-> L-Glutamate + 3-Sulfinopyruvate  (cytosol)
   Genes: TRUNC_050__k141_49171_5 or TRUNC_050__k141_55353_4

8. 5-Hydroxy-L-tryptophan:2-oxoglutarate aminotransferase (rxn01947_c0), EC 2.6.1.1, 2.6.1.57, 2.6.1.27
   2-Oxoglutarate + 5-Hydroxy-L-tryptophan <-> L-Glutamate + 5-Hydroxyindolepyruvate  (cytosol)
   Genes: TRUNC_050__k141_49171_5 or TRUNC_050__k141_55353_4

9. 2-keto-4-methylthiobutyrate transamination (rxn05108_c0), EC 2.6.1.1, 2.6.1.57, 2.6.1.27
   L-Glutamate + 4-methylthio 2-oxobutyrate <-> L-Methionine + 2-Oxoglutarate  (cytosol)
   Genes: TRUNC_050__k141_49171_5 or TRUNC_050__k141_55353_4

10. L-erythro-4-Hydroxyglutamate:2-oxoglutarate aminotransferase (rxn15507_c0), EC 2.6.1.1, 2.6.1.57, 2.6.1.27
   2-Oxoglutarate + (2S,4R)-2-amino-4-hydroxypentanedioate <-> L-Glutamate + (2R)-2-hydroxy-4-oxopentanedioate  (cytosol)
   Genes: TRUNC_050__k141_49171_5 or TRUNC_050__k141_55353_4

11. L-arogenate:2-oxoglutarate aminotransferase (rxn01270_c0), EC 2.6.1.1, 2.6.1.57, 2.6.1.27
   Oxaloacetate + Pretyrosine <-> L-Aspartate + Prephenate  (cytosol)
   Genes: TRUNC_050__k141_49171_5 or TRUNC_050__k141_55353_4